Butanoate metabolism in Blautia hydrogenotrophica DSM 10507
Subsystem of Blautia hydrogenotrophica DSM 10507 (MGXlab/DNNGIOR), a genome-scale metabolic model of Blautia hydrogenotrophica DSM 10507. It holds 6 reactions and 15 genes.

1. butyrate---acetoacetate CoA-transferase
   acetoacetate + Butanoyl-CoA <-> Acetoacetyl-CoA + butyrate  (cytoplasm)
   Genes: 476272.5.peg.2675

2. Butyrate kinase, reversible, EC 2.7.2.7
   ATP + butyrate <-> ADP + Butanoyl phosphate  (cytoplasm)
   Genes: 476272.5.peg.1446 or 476272.5.peg.207 or 476272.5.peg.2465 or 476272.5.peg.2509 or 476272.5.peg.2892 or 476272.5.peg.315 or 476272.5.peg.880

3. Phosphate butyryltransferase (EC 2.3.1.19)
   Butanoyl-CoA + phosphate <-> Butanoyl phosphate + CoA  (cytoplasm)
   Genes: 476272.5.peg.218 or 476272.5.peg.2510 or 476272.5.peg.316 or 476272.5.peg.881

4. R R butanediol dehydrogenase, EC 1.1.1.4
   R R 2 3 Butanediol + NAD+ <-> (R)-Acetoin + H+ + NADH  (cytoplasm)
   Genes: 476272.5.peg.2776

5. acetoin dehydrogenase complex
   (R)-Acetoin + CoA + NAD+ <-> acetaldehyde + Acetyl-CoA + H+ + NADH  (cytoplasm)
   Genes: 476272.5.peg.1940 and 476272.5.peg.1941

6. (S,S)-Butane-2,3-diol:NAD+ oxidoreductase
   (S,S)-2,3-Butanediol + NAD+ <-> (S)-Acetoin + H+ + NADH  (cytoplasm)
   Genes: 476272.5.peg.2776